One subsystem of Path2Models BMID000000142471, a genome-scale metabolic model of Methanoregula formicica (strain DSM 22288 / NBRC 105244 / SMSP): 1 reaction and 1 gene.
The model assigns no subsystems; reactions are grouped by the KEGG pathway of their KEGG reaction, so a group may be only a fragment of its pathway. Arrows are two-way because the pipeline did not curate directions.

1. R03966, EC 5.3.2.-, 5.3.2.6
   (3E)-2-oxohex-3-enedioate ⇌ (3E)-2-oxohex-3-enedioate  (intracellular)
   Genes: METFOR_RS07665
   KEGG R03966

Subsystem: Dioxin degradation